645463.57 (emmamglass/PATHGENN): Styrene degradation
Organism: Clostridioides difficile R20291
3 reactions and 6 genes.
The model file names no subsystems; reactions are grouped by the subsystem or pathway that their identifiers have in BiGG, VMH, KEGG or MetaCyc, so a group may be only a fragment of its pathway.
The model names genes by KEGG entries, such as fbt:D770_25305. These are probably homologs, not this organism's own genes.

1. Acrylamidase (rxn38278_c), EC 3.5.1.4
   Acrylamide + H2O => Acrylate + NH3  (cytosol)
   Genes: fbt:D770_25305 or vei:Veis_0353 or lagg:B0E33_10030

2. 2-Hydroxy-6-oxoocta-2,4,7-trienoate formylhydrolase (rxn03663_c), EC 3.7.1.9
   2-Hydroxy-6-oxoocta-2,4,7-trienoate + H2O => Oxopent-4-enoate + H+ + Acrylate  (cytosol)
   Genes: pnp:IJ22_48610

3. NIT2 (NITRILASE 2) (rxn31354_c), EC 3.5.5.1
   NH3 + PACT => Benzyl cyanide + 2 H2O + H+  (cytosol)
   Genes: cdc:CD196_2686 or lrs:PX52LOC_04805

Genes: fbt:D770_25305, vei:Veis_0353, lagg:B0E33_10030, pnp:IJ22_48610, cdc:CD196_2686, lrs:PX52LOC_04805